One subsystem of Path2Models BMID000000140403, a genome-scale metabolic model of Clostridium sp. BNL1100: 1 reaction and 2 genes.
The model assigns no subsystems; reactions are grouped by the KEGG pathway of their KEGG reaction, so a group may be only a fragment of its pathway. Arrows are two-way because the pipeline did not curate directions.

reaction | equation | compartment | EC | gene rule | PMID
FMNH2:NAD+ oxidoreductase | 2 H(+) + NADH(2-) + flavin mononucleotide <-> FMNH2 + NAD(+) | intracellular | 1.5.1.-, 1.5.1.29, 1.5.1.39, 1.5.1.41, 1.5.1.42 | MetaCyc_GJVM_2976_MONOMER or MetaCyc_GJVM_3181_MONOMER | -

Genes: MetaCyc_GJVM_2976_MONOMER, MetaCyc_GJVM_3181_MONOMER

Subsystem: Biosynthesis of type II polyketide products